Phosphatidylcholine Biosynthesis PC(16:1(9Z)/16:0) (PW168099)

Organism: Rattus norvegicus
Category: Metabolic
Propagated by homology from PW015206

Summary
Phosphatidylcholines (PC) are a class of phospholipids that incorporate a phosphocholine headgroup into a diacylglycerol backbone. They are the most abundant phospholipid in eukaryotic cell membranes and has both structural and signalling roles. In eukaryotes, there exist two phosphatidylcholine biosynthesis pathways: the Kennedy pathway and the methylation pathway. The Kennedy pathway begins with the direct phosphorylation of free choline into phosphocholine followed by conversion into CDP-choline and subsequently phosphatidylcholine. It is the major synthesis route in animals. The methylation pathway involves the 3 successive methylations of phosphatidylethanolamine to form phosphatidylcholine. The first reaction of the Kennedy pathway involves the cytosol-localized enzyme choline/ethanolamine kinase catalyzing the conversion of choline into phosphocholine. Second, choline-phosphate cytidylyltransferase, localized to the endoplasmic reticulum membrane, catalyzes the conversion of phosphocholine to CDP-choline. Last, choline/ethanolaminephosphotransferase catalyzes phosphatidylcholine biosynthesis from CDP-choline. It requires either magnesium or manganese ions as cofactors. A parallel Kennedy pathway forms phosphatidylethanolamine from ethanolamine - the only difference being a different enzyme, ethanolamine-phosphate cytidylyltransferase, catalyzing the second step. Phosphatidylethanolamine is also synthesized from phosphatidylserine in the mitochondrial membrane by phosphatidylserine decarboxylase. Phosphatidylethanolamine funnels into the methylation pathway in which phosphatidylethanolamine N-methyltransferase (PEMT) then catalyzes three sequential N-methylation steps to convert phosphatidylethanolamine to phosphatidylcholine. PEMT uses S-adenosyl-L-methionine as a methyl donor.

Proteins
Ethanolamine-phosphate cytidylyltransferase (Pcyt2, Q6AZ30); Ethanolamine-phosphate cytidylyltransferase (Pcyt2, O88637); Phosphatidylethanolamine N-methyltransferase (Pemt, Q08388); Phosphatidylethanolamine N-methyltransferase (Pemt, Q5BK89); Choline-phosphate cytidylyltransferase; Choline/ethanolamine kinase; Choline/EthanolaminePhosphoTransferase

Genes in the diagram
Pcyt1b, Etnk2, Selenoi, Pisd

Metabolites
Adenosine diphosphate; Adenosine triphosphate; Carbon dioxide; CDP-Choline; CDP-ethanolamine; Choline; Cytidine monophosphate; Cytidine triphosphate; DG(16:1(9Z)/16:0/0:0); Ethanolamine; Hydrogen Ion; O-Phosphoethanolamine; PC(16:1(9Z)/16:0); PE(16:1(9Z)/16:0); PE-NMe(16:1(9Z)/16:0); PE-NMe2(16:1(9Z)/16:0); Phosphorylcholine; PS(16:1(9Z)/16:0); Pyrophosphate; S-Adenosylhomocysteine; S-Adenosylmethionine

Reactions among these elements
1. Ethanolamine + Adenosine triphosphate => O-Phosphoethanolamine + Adenosine diphosphate + Hydrogen Ion; enzyme: Choline/ethanolamine kinase (Chka)
2. Cytidine triphosphate + O-Phosphoethanolamine => Pyrophosphate + CDP-ethanolamine; enzyme: Ethanolamine-phosphate cytidylyltransferase (Pcyt2)
3. CDP-ethanolamine + DG(16:1(9Z)/16:0/0:0) => Cytidine monophosphate + PE(16:1(9Z)/16:0); enzyme: Choline/ethanolaminephosphotransferase
4. S-Adenosylmethionine + PE(16:1(9Z)/16:0) => S-Adenosylhomocysteine + PE-NMe(16:1(9Z)/16:0); enzyme: Phosphatidylethanolamine N-methyltransferase
5. PE-NMe(16:1(9Z)/16:0) + S-Adenosylmethionine => PE-NMe2(16:1(9Z)/16:0) + S-Adenosylhomocysteine; enzyme: Phosphatidylethanolamine N-methyltransferase
6. S-Adenosylmethionine + PE-NMe2(16:1(9Z)/16:0) => S-Adenosylhomocysteine + PC(16:1(9Z)/16:0); enzyme: Phosphatidylethanolamine N-methyltransferase
7. Choline + Adenosine triphosphate => Phosphorylcholine + Adenosine diphosphate; enzyme: Choline/ethanolamine kinase (Chka)
8. Phosphorylcholine + Cytidine triphosphate + Hydrogen Ion => CDP-Choline + Pyrophosphate; enzyme: Choline-phosphate cytidylyltransferase (Pcyt1a)
9. CDP-Choline + DG(16:1(9Z)/16:0/0:0) => Cytidine monophosphate + Hydrogen Ion + PC(16:1(9Z)/16:0); enzyme: Choline/ethanolaminephosphotransferase
10. Phosphorylcholine => CDP-Choline; enzyme: Choline-phosphate cytidylyltransferase A (Pcyt2)
11. PS(16:1(9Z)/16:0) => PE(16:1(9Z)/16:0) + Carbon dioxide; enzyme: Phosphatidylserine decarboxylase, phosphatidylserine decarboxylase